Maribacter_algarum (AuReMe/HoloInteract): genome-scale metabolic model of Maribacter algarum (ex Zhang et al. 2020)
File Maribacter_algarum.sbml in the GitHub repository AuReMe/HoloInteract.

The model has 1028 reactions, 1386 metabolites and 776 genes. Metabolites by compartment: cytosol 1365, extracellular 21.

Subsystems (reactions, genes):
- Reactions with no subsystem: 327, 333
- tRNA charging: 21, 21
- oleate beta-oxidation: 13, 12
- Bifidobacterium shunt: 10, 13
- glycolysis I (from glucose 6-phosphate): 10, 14
- heterolactic fermentation: 10, 13
- gluconeogenesis I: 10, 13
- formaldehyde assimilation III (dihydroxyacetone cycle): 9, 11
- Calvin-Benson-Bassham cycle: 9, 8
- glycolysis III (from glucose): 9, 12
- glycolysis II (from fructose 6-phosphate): 9, 13
- mixed acid fermentation: 9, 11
- superpathway of pyrimidine deoxyribonucleotides de novo biosynthesis (E. coli): 9, 7
- lipid IVA biosynthesis (P. gingivalis): 9, 9
- folate transformations I: 8, 8
- gluconeogenesis III: 8, 11
- glycolysis IV (plant cytosol): 8, 11
- gluconeogenesis II (Methanobacterium thermoautotrophicum): 8, 9
- N10-formyl-tetrahydrofolate biosynthesis: 8, 8
- folate transformations II: 8, 8
- purine nucleobases degradation II (anaerobic): 8, 5
- L-histidine biosynthesis: 8, 9
- methylaspartate cycle: 8, 11
- UDP-N-acetylmuramoyl-pentapeptide biosynthesis I (meso-diaminopimelate containing): 8, 8
- Rubisco shunt: 7, 7
- TCA cycle I (prokaryotic): 7, 8
- formaldehyde assimilation I (serine pathway): 7, 6
- UDP-N-acetylmuramoyl-pentapeptide biosynthesis II (lysine-containing): 7, 7
- (S)-lactate fermentation to propanoate, acetate and hydrogen: 7, 9
- 3-hydroxypropanoate/4-hydroxybutanate cycle: 7, 11
- L-lysine biosynthesis I: 7, 10
- pyrimidine deoxyribonucleotides de novo biosynthesis I: 7, 7
- flavin biosynthesis I (bacteria and plants): 7, 6
- L-histidine degradation VI: 7, 3
- formaldehyde assimilation II (assimilatory RuMP Cycle): 6, 5
- L-arginine biosynthesis III (via N-acetyl-L-citrulline): 6, 7
- Entner-Doudoroff pathway I: 6, 9
- superpathway of glucose and xylose degradation: 6, 9
- glycerol degradation to butanol: 6, 9
- glycolysis V (Pyrococcus): 6, 7
- Entner-Doudoroff pathway III (semi-phosphorylative): 6, 13
- inosine-5'-phosphate biosynthesis I: 6, 6
- L-lysine biosynthesis III: 6, 8
- L-lysine biosynthesis II: 6, 9
- L-lysine biosynthesis VI: 6, 9
- UMP biosynthesis I: 6, 8
- 3-hydroxypropanoate cycle: 6, 9
- pyrimidine deoxyribonucleotides de novo biosynthesis III: 6, 6
- TCA cycle VI (Helicobacter): 6, 7
- UDP-N-acetylmuramoyl-pentapeptide biosynthesis III (meso-diaminopimelate containing): 6, 6
- flavin biosynthesis III (fungi): 6, 6
- anaerobic energy metabolism (invertebrates, mitochondrial): 6, 10
- tetrapyrrole biosynthesis I (from glutamate): 6, 6
- lipid IVA biosynthesis: 6, 9
- ethylene biosynthesis III (microbes): 6, 2
- Ac/N-end rule pathway: 6, 1
- lipid IVA biosynthesis (P. putida): 6, 9
- lipid IVA biosynthesis (H. pylori): 6, 9
- lipid IVA biosynthesis (generic): 6, 9
- isoprene biosynthesis II (engineered): 5, 6
- mevalonate pathway I: 5, 6
- pentose phosphate pathway (non-oxidative branch) II: 5, 4
- arsenic detoxification (mammals): 5, 0
- TCA cycle II (plants and fungi): 5, 6
- TCA cycle III (animals): 5, 6
- ethylene biosynthesis V (engineered): 5, 5
- Entner-Doudoroff pathway II (non-phosphorylative): 5, 8
- peptidoglycan recycling I: 5, 5
- reductive glycine pathway of autotrophic CO2 fixation: 5, 5
- L-arginine biosynthesis II (acetyl cycle): 5, 6
- inosine-5'-phosphate biosynthesis II: 5, 6
- inosine-5'-phosphate biosynthesis III: 5, 6
- D-galactose degradation I (Leloir pathway): 5, 9
- UMP biosynthesis II: 5, 7
- UMP biosynthesis III: 5, 7
- TCA cycle V (2-oxoglutarate synthase): 5, 6
- partial TCA cycle (obligate autotrophs): 5, 5
- TCA cycle IV (2-oxoglutarate decarboxylase): 5, 5
- L-methionine biosynthesis II (plants): 5, 3
- flavin biosynthesis II (archaea): 5, 6
- dTDP-L-rhamnose biosynthesis: 5, 5
- pyridoxal 5'-phosphate biosynthesis I: 5, 5
- sucrose biosynthesis I (from photosynthesis): 5, 8
- pyruvate fermentation to propanoate I: 5, 7
- reductive TCA cycle I: 5, 7
- stachyose degradation: 5, 6
- starch biosynthesis: 5, 5
- xyloglucan degradation II (exoglucanase): 5, 2
- aliphatic glucosinolate biosynthesis, side chain elongation cycle: 5, 0
- lipid IVA biosynthesis (2,3-diamino-2,3-dideoxy-D-glucopyranose-containing): 5, 8
- mevalonate pathway II (archaea): 4, 5
- mevalonate pathway IV (archaea): 4, 5
- L-tryptophan degradation XI (mammalian, via kynurenine): 4, 3
- pentose phosphate pathway (non-oxidative branch): 4, 3
- chorismate biosynthesis from 3-dehydroquinate: 4, 4
- TCA cycle VIII (Chlamydia): 4, 5
- 1-butanol autotrophic biosynthesis (engineered): 4, 5
- 5-oxo-L-proline metabolism: 4, 3
- L-valine biosynthesis: 4, 5
- L-isoleucine biosynthesis III: 4, 5
- L-isoleucine biosynthesis I (from threonine): 4, 5
- purine ribonucleosides degradation: 4, 1
- 5-aminoimidazole ribonucleotide biosynthesis II: 4, 4
- superpathway of 5-aminoimidazole ribonucleotide biosynthesis: 4, 4
- 5-aminoimidazole ribonucleotide biosynthesis I: 4, 4
- PWY-8187: 4, 4
- biotin-carboxyl carrier protein assembly: 4, 4
- pyrimidine deoxyribonucleotides de novo biosynthesis IV: 4, 4
- pyrimidine deoxyribonucleotides biosynthesis from CTP: 4, 4
- TCA cycle VII (acetate-producers): 4, 4
- pyrimidine deoxyribonucleosides salvage: 4, 5
- purine deoxyribonucleosides salvage: 4, 2
- coenzyme A biosynthesis I (prokaryotic): 4, 3
- bacterial bioluminescence: 4, 3
- folate polyglutamylation: 4, 2
- L-histidine degradation I: 4, 5
- formaldehyde oxidation VII (THF pathway): 4, 2
- incomplete reductive TCA cycle: 4, 6
- reductive TCA cycle II: 4, 6
- guanosine ribonucleotides de novo biosynthesis: 4, 4
- NAD/NADP-NADH/NADPH cytosolic interconversion (yeast): 4, 4
- L-histidine degradation II: 4, 4
- L-histidine degradation III: 4, 4
- lipoate biosynthesis and incorporation (yeast): 4, 2
- Arg/N-end rule pathway (eukaryotic): 4, 1
- mevalonate pathway III (archaea): 3, 4
- L-tryptophan degradation to 2-amino-3-carboxymuconate semialdehyde: 3, 3
- 2-oxoisovalerate decarboxylation to isobutanoyl-CoA: 3, 5
- pentose phosphate pathway (partial): 3, 2
- L-leucine biosynthesis: 3, 3
- fatty acid biosynthesis initiation I: 3, 5
- 2-carboxy-1,4-naphthoquinol biosynthesis: 3, 3
- 2-oxoglutarate decarboxylation to succinyl-CoA: 3, 4
- photosynthetic 3-hydroxybutanoate biosynthesis (engineered): 3, 4
- phosphopantothenate biosynthesis I: 3, 3
- fatty acid elongation -- saturated: 3, 7
- L-tyrosine degradation I: 3, 5
- NADH repair: 3, 1
- UDP-N-acetyl-D-glucosamine biosynthesis I: 3, 3
- 1,3-propanediol biosynthesis (engineered): 3, 3
- formaldehyde oxidation I: 3, 3
- pentose phosphate pathway (oxidative branch) I: 3, 3
- L-lysine fermentation to acetate and butanoate: 3, 4
- purine nucleobases degradation I (anaerobic): 3, 3
- pyruvate fermentation to isobutanol (engineered): 3, 4
- L-isoleucine biosynthesis IV: 3, 4
- L-isoleucine biosynthesis II: 3, 4
- fatty acid beta-oxidation I: 3, 6
- S-adenosyl-L-methionine cycle II: 3, 3
- nucleoside and nucleotide degradation (archaea): 3, 2
- adenosine ribonucleotides de novo biosynthesis: 3, 4
- adenosine deoxyribonucleotides de novo biosynthesis II: 3, 3
- anaerobic energy metabolism (invertebrates, cytosol): 3, 4
- D-galacturonate degradation I: 3, 8
- urea cycle: 3, 3
- L-arginine biosynthesis IV (archaebacteria): 3, 4
- L-arginine biosynthesis I (via L-ornithine): 3, 4
- L-homoserine biosynthesis: 3, 5
- dipicolinate biosynthesis: 3, 6
- glyoxylate assimilation: 3, 4
- reactive oxygen species degradation: 3, 2
- L-glutamine biosynthesis III: 3, 3
- UTP and CTP de novo biosynthesis: 3, 4
- UTP and CTP dephosphorylation I: 3, 2
- pyrimidine ribonucleosides salvage I: 3, 3
- pyrimidine deoxyribonucleotide phosphorylation: 3, 2
- purine deoxyribonucleosides degradation I: 3, 1
- coenzyme A biosynthesis II (eukaryotic): 3, 3
- guanosine deoxyribonucleotides de novo biosynthesis II: 3, 3
- tetrahydrofolate biosynthesis: 3, 3
- dTMP de novo biosynthesis (mitochondrial): 3, 3
- dTDP-L-daunosamine biosynthesis: 3, 3
- dTDP-4-O-demethyl-beta-L-noviose biosynthesis: 3, 3
- dTDP-N-acetylthomosamine biosynthesis: 3, 3
- pyrimidine deoxyribonucleotides de novo biosynthesis II: 3, 5
- superpathway of glyoxylate cycle and fatty acid degradation: 3, 3
- photorespiration: 3, 4
- glycine cleavage: 3, 4
- glycine biosynthesis II: 3, 4
- glycogen biosynthesis I (from ADP-D-Glucose): 3, 4
- glycogen degradation II: 3, 2
- glycine betaine degradation III: 3, 1
- glycine betaine degradation I: 3, 1
- 6-hydroxymethyl-dihydropterin diphosphate biosynthesis I: 3, 4
- preQ0 biosynthesis: 3, 5
- 3,8-divinyl-chlorophyllide a biosynthesis II (anaerobic): 3, 3
- heme b biosynthesis II (oxygen-independent): 3, 3
- L-methionine biosynthesis I: 3, 2
- L-tryptophan biosynthesis: 3, 5
- inosine 5'-phosphate degradation: 3, 3
- gamma-hexachlorocyclohexane degradation: 3, 1
- C4 photosynthetic carbon assimilation cycle, NAD-ME type: 3, 3
- propanoyl CoA degradation I: 3, 5
- NAD de novo biosynthesis I (from aspartate): 3, 4
- NAD de novo biosynthesis IV (anaerobic): 3, 4
- NAD salvage pathway I (PNC VI cycle): 3, 3
- NAD biosynthesis from 2-amino-3-carboxymuconate semialdehyde: 3, 3
- pyridine nucleotide cycling (plants): 3, 3
- tetrapyrrole biosynthesis II (from glycine): 3, 3
- L-proline biosynthesis III: 3, 2
- L-arginine degradation VI (arginase 2 pathway): 3, 2
- coenzyme A biosynthesis III (archaea): 3, 2
- C4 photosynthetic carbon assimilation cycle, PEPCK type: 3, 3
- heme b biosynthesis V (aerobic): 3, 3
- heme b biosynthesis I (aerobic): 3, 3
- queuosine biosynthesis: 3, 3
- queuosine biosynthesis III (queuosine salvage): 3, 3
- L-ascorbate degradation II (bacterial, aerobic): 3, 1
- L-ascorbate degradation III: 3, 0
- NADH repair (prokaryotes): 3, 1
- NADPH repair (eukaryotes): 3, 1
- NADPH repair (prokaryotes): 3, 1
- stearate biosynthesis IV: 3, 7
- stearate biosynthesis II (bacteria and plants): 3, 7
- oleate biosynthesis IV (anaerobic): 3, 3
- lipoprotein posttranslational modification: 3, 5
- molybdopterin biosynthesis: 3, 5
- tRNA-uridine 2-thiolation and selenation (bacteria): 3, 6
- arsenic detoxification (yeast): 3, 1
- dZTP biosynthesis: 3, 5
- pyruvate decarboxylation to acetyl CoA: 3, 6
- 3,8-divinyl-chlorophyllide a biosynthesis III (aerobic, light independent): 3, 3
- 3,8-divinyl-chlorophyllide a biosynthesis I (aerobic, light-dependent): 3, 3
- bacillithiol biosynthesis: 3, 3
- NADPH to cytochrome c oxidase via plastocyanin: 2, 2
- 3-methylbutanol biosynthesis (engineered): 2, 2
- alkylnitronates degradation: 2, 4
- fluoroacetate and fluorothreonine biosynthesis: 2, 2
- 3-dehydroquinate biosynthesis I: 2, 2
- tRNA processing: 2, 1
- acyl carrier protein metabolism: 2, 3
- L-asparagine degradation III (mammalian): 2, 2
- gamma-glutamyl cycle: 2, 4
- 4-deoxy-L-threo-hex-4-enopyranuronate degradation: 2, 7
- CMP-legionaminate biosynthesis I: 2, 2
- superpathway of glycolysis and the Entner-Doudoroff pathway: 2, 2
- ethanol degradation IV: 2, 2
- ethanolamine utilization: 2, 2
- acetylene degradation: 2, 2
- superpathway of fermentation (Chlamydomonas reinhardtii): 2, 2
- pyruvate fermentation to acetate II: 2, 2
- gallate degradation III (anaerobic): 2, 2
- pyruvate fermentation to acetate IV: 2, 2
- methanogenesis from acetate: 2, 2
- acetate and ATP formation from acetyl-CoA I: 2, 2
- pyruvate fermentation to (R)-acetoin II: 2, 3
- pyruvate fermentation to (R)-acetoin I: 2, 2
- pyruvate fermentation to (S)-acetoin: 2, 2
- ketogenesis: 2, 4
- ethylmalonyl-CoA pathway: 2, 3
- 2-deoxy-D-ribose degradation II: 2, 3
- pyruvate fermentation to hexanol (engineered): 2, 2
- ketolysis: 2, 3
- PWY66-429: 2, 6
- L-ornithine biosynthesis I: 2, 2
- L-cysteine biosynthesis I: 2, 3
- fatty acid beta-oxidation (peroxisome, yeast): 2, 5
- fatty acid beta-oxidation II (peroxisome): 2, 5
- fatty acid beta-oxidation VI (peroxisome): 2, 5
- L-methionine degradation I (to L-homocysteine): 2, 2
- adenine and adenosine salvage I: 2, 2
- adenine and adenosine salvage III: 2, 1
- glyphosate degradation III: 2, 4
- (aminomethyl)phosphonate degradation: 2, 4
- sulfate activation for sulfonation: 2, 5
- PWY1ZNC-1: 2, 5
- adenosine deoxyribonucleotides de novo biosynthesis: 2, 3
- L-arginine degradation III (arginine decarboxylase/agmatinase pathway): 2, 3
- putrescine biosynthesis I: 2, 3
- mitochondrial NADPH production (yeast): 2, 2
- 1,2-dichloroethane degradation: 2, 2
- octane oxidation: 2, 4
- nitric oxide biosynthesis II (mammals): 2, 2
- norspermidine biosynthesis: 2, 5
- L-methionine biosynthesis IV: 2, 5
- cremeomycin biosynthesis: 2, 5
- platensimycin biosynthesis: 2, 5
- ectoine biosynthesis: 2, 5
- 3-dehydroquinate biosynthesis II (archaea): 2, 5
- spermidine biosynthesis II: 2, 5
- grixazone biosynthesis: 2, 5
- L-isoleucine biosynthesis V: 2, 2
- L-leucine degradation I: 2, 3
- superoxide radicals degradation: 2, 2
- CDP-diacylglycerol biosynthesis I: 2, 6
- CMP phosphorylation: 2, 2
- L-phenylalanine biosynthesis I: 2, 2
- L-tyrosine biosynthesis I: 2, 2
- glyoxylate cycle: 2, 2
- CMP-3-deoxy-D-manno-octulosonate biosynthesis: 2, 2
- biotin biosynthesis from 8-amino-7-oxononanoate I: 2, 2
- pyrimidine deoxyribonucleotides dephosphorylation: 2, 3
- purine deoxyribonucleosides degradation II: 2, 1
- guanosine deoxyribonucleotides de novo biosynthesis I: 2, 3
- siroheme biosynthesis: 2, 2
- dTDP-L-mycarose biosynthesis: 2, 2
- dTDP-3-acetamido-3,6-dideoxy-alpha-D-glucose biosynthesis: 2, 2
- dTDP-N-acetylviosamine biosynthesis: 2, 2
- dTDP-D-beta-fucofuranose biosynthesis: 2, 2
- dTDP-L-olivose biosynthesis: 2, 2
- dTDP-alpha-D-mycaminose biosynthesis: 2, 2
- dTDP-D-forosamine biosynthesis: 2, 2
- dTDP-D-desosamine biosynthesis: 2, 2
- dTDP-D-ravidosamine and dTDP-4-acetyl-D-ravidosamine biosynthesis: 2, 2
- dTDP-D-olivose, dTDP-D-oliose and dTDP-D-mycarose biosynthesis: 2, 2
- dTDP-beta-L-4-epi-vancosamine biosynthesis: 2, 2
- dTDP-L-megosamine biosynthesis: 2, 2
- dTDP-6-deoxy-alpha-D-allose biosynthesis: 2, 2
- dTDP-3-acetamido-alpha-D-fucose biosynthesis: 2, 2
- dTDP-beta-L-digitoxose biosynthesis: 2, 2
- methylerythritol phosphate pathway I: 2, 2
- methylerythritol phosphate pathway II: 2, 2
- thiazole component of thiamine diphosphate biosynthesis I: 2, 4
- enterobactin biosynthesis: 2, 2
- flavin biosynthesis IV (mammalian): 2, 1
- 5,6-dimethylbenzimidazole biosynthesis I (aerobic): 2, 3
- D-galactose detoxification: 2, 3
- L-idonate degradation: 2, 3
- sorbitol biosynthesis II: 2, 1
- glucose and glucose-1-phosphate degradation: 2, 1
- UDP-N-acetyl-D-galactosamine biosynthesis II: 2, 2
- chitin derivatives degradation: 2, 2
- beta-D-glucuronide and D-glucuronate degradation: 2, 2
- glycogen degradation I: 2, 2
- 6-hydroxymethyl-dihydropterin diphosphate biosynthesis IV (Plasmodium): 2, 3
- 6-hydroxymethyl-dihydropterin diphosphate biosynthesis II (Methanocaldococcus): 2, 2
- tetrahydromethanopterin biosynthesis: 2, 2
- 6-hydroxymethyl-dihydropterin diphosphate biosynthesis III (Chlamydia): 2, 2
- tetrahydrofolate biosynthesis II: 2, 2
- L-methionine biosynthesis III: 2, 1
- S-adenosyl-L-methionine salvage I: 2, 2
- L-threonine biosynthesis: 2, 3
- mevalonate degradation: 2, 3
- adenosine nucleotides degradation I: 2, 2
- D-fructuronate degradation: 2, 7
- L-tryptophan degradation I (via anthranilate): 2, 2
- UDP-N-acetyl-D-glucosamine biosynthesis II: 2, 2
- UDP-N-acetyl-D-galactosamine biosynthesis III: 2, 2
- N-end rule pathway I (prokaryotic): 2, 1
- 1,5-anhydrofructose degradation: 2, 2
- GDP-mannose biosynthesis: 2, 2
- formate assimilation into 5,10-methylenetetrahydrofolate: 2, 1
- reductive acetyl coenzyme A pathway I (homoacetogenic bacteria): 2, 1
- crotonyl-CoA/ethylmalonyl-CoA/hydroxybutyryl-CoA cycle (engineered): 2, 3
- streptomycin biosynthesis: 2, 2
- UDP-alpha-D-glucuronate biosynthesis (from myo-inositol): 2, 1
- peptidoglycan biosynthesis I (meso-diaminopimelate containing): 2, 2
- NAD salvage pathway II (PNC IV cycle): 2, 2
- NAD salvage pathway V (PNC V cycle): 2, 2
- L-arginine degradation I (arginase pathway): 2, 2
- L-Ndelta-acetylornithine biosynthesis: 2, 1
- L-citrulline biosynthesis: 2, 1
- CO2 fixation into oxaloacetate (anaplerotic): 2, 2
- C4 photosynthetic carbon assimilation cycle, NADP-ME type: 2, 2
- sucrose degradation IV (sucrose phosphorylase): 2, 2
- chitin biosynthesis: 2, 2
- sucrose degradation II (sucrose synthase): 2, 2
- sucrose biosynthesis II: 2, 2
- L-serine biosynthesis I: 2, 2
- L-cysteine biosynthesis IX (Trichomonas vaginalis): 2, 2
- glycogen biosynthesis III (from alpha-maltose 1-phosphate): 2, 2
- pyridoxal 5'-phosphate salvage II (plants): 2, 1
- pyridoxal 5'-phosphate salvage I: 2, 1
- L-proline biosynthesis I: 2, 1
- hydrogen to fumarate electron transfer: 2, 3
- toxoflavin biosynthesis: 2, 1
- canavanine biosynthesis: 2, 2
- ascorbate recycling (cytosolic): 2, 0
- peptidoglycan biosynthesis III (mycobacteria): 2, 2
- peptidoglycan biosynthesis V (beta-lactam resistance): 2, 2
- 8-oxo-(d)GTP detoxification I: 2, 0
- 8-oxo-(d)GTP detoxification II: 2, 0
- thiamine diphosphate biosynthesis II (Bacillus): 2, 2
- thiamine diphosphate biosynthesis I (E. coli): 2, 2
- selenate reduction: 2, 1
- seleno-amino acid biosynthesis (plants): 2, 3
- lipoate biosynthesis and incorporation III (Bacillus): 2, 2
- tunicamycin biosynthesis: 2, 3
- ethylene biosynthesis II (microbes): 2, 1
- L-proline degradation I: 2, 1
- [2Fe-2S] iron-sulfur cluster biosynthesis: 2, 3
- N6-L-threonylcarbamoyladenosine37-modified tRNA biosynthesis: 2, 5
- felinine and 3-methyl-3-sulfanylbutan-1-ol biosynthesis: 2, 0
- glutathione-mediated detoxification I: 2, 0
- L-cysteine degradation II: 2, 0
- L-serine degradation: 2, 0
- L-tryptophan degradation II (via pyruvate): 2, 0
- D-serine degradation: 2, 0
- adenosylcobalamin salvage from cobalamin: 2, 0
- bryostatin biosynthesis: 2, 1
- pederin biosynthesis: 2, 1
- arsenate detoxification I: 2, 1
- succinate to chytochrome c oxidase via cytochrome c6: 2, 2
- NiFe(CO)(CN)2 cofactor biosynthesis: 2, 1
- guanosine nucleotides degradation III: 2, 2
- glycogen biosynthesis II (from UDP-D-Glucose): 2, 3
- sulfur reduction II (via polysulfide): 2, 1
- sucrose degradation V (sucrose alpha-glucosidase): 2, 2
- peptidoglycan biosynthesis II (staphylococci): 2, 2
- peptidoglycan biosynthesis IV (Enterococcus faecium): 2, 2
- di-trans,poly-cis-undecaprenyl phosphate biosynthesis: 2, 2
- menaquinol-7 biosynthesis: 2, 2
- menaquinol-10 biosynthesis: 2, 2
- menaquinol-11 biosynthesis: 2, 2
- mycolate biosynthesis: 2, 4
- cyanate degradation: 2, 1
- lipoate biosynthesis and incorporation I: 2, 2
- succinate to cytochrome c oxidase via plastocyanin: 2, 2
- leukotriene biosynthesis: 2, 4
- thiamine salvage II: 2, 2
- UDP-N-acetyl-alpha-D-mannosaminouronate biosynthesis: 2, 4
- 2-nitrobenzoate degradation I: 1, 1
- L-tryptophan degradation XII (Geobacillus): 1, 1
- oleate biosynthesis II (animals and fungi): 1, 1
- photosynthesis light reactions: 1, 1
- nitrate reduction IV (dissimilatory): 1, 2
- streptorubin B biosynthesis: 1, 3
- CDP-archaeol biosynthesis: 1, 1
- NAD biosynthesis III (from nicotinamide): 1, 1
- NAD salvage pathway IV (from nicotinamide riboside): 1, 1
- quinate degradation I: 1, 1
- quinate degradation II: 1, 1
- gallate biosynthesis: 1, 1
- plastoquinol-9 biosynthesis I: 1, 1
- vitamin E biosynthesis (tocopherols): 1, 1
- trans-4-hydroxy-L-proline degradation II: 1, 1
- trans-4-hydroxy-L-proline degradation I: 1, 5
- PWY-8328: 1, 1
- cis-genanyl-CoA degradation: 1, 1
- acetate conversion to acetyl-CoA: 1, 1
- ethanol degradation III: 1, 1
- chitin degradation to ethanol: 1, 1
- ethanol degradation II: 1, 1
- glycine degradation (Stickland reaction): 1, 1
- pyruvate fermentation to butanoate: 1, 2
- pyruvate fermentation to butanol I: 1, 2
- acetyl-CoA fermentation to butanoate: 1, 2
- pyruvate fermentation to butanol II (engineered): 1, 2
- (R)- and (S)-3-hydroxybutanoate biosynthesis (engineered): 1, 2
- pyruvate fermentation to acetone: 1, 2
- isopropanol biosynthesis (engineered): 1, 2
- polyhydroxybutanoate biosynthesis: 1, 2
- 2-methylpropene degradation: 1, 2
- crotonate fermentation (to acetate and cyclohexane carboxylate): 1, 2
- L-glutamate degradation V (via hydroxyglutarate): 1, 2
- acetoacetate degradation (to acetyl CoA): 1, 2
- methyl tert-butyl ether degradation: 1, 2
- glutaryl-CoA degradation: 1, 2
- fatty acid biosynthesis initiation (type I): 1, 5
- jadomycin biosynthesis: 1, 5
- L-homocysteine biosynthesis: 1, 1
- adenine and adenosine salvage V: 1, 1
- adenine salvage: 1, 1
- adenine and adenosine salvage II: 1, 1
- menaquinol-8 biosynthesis: 1, 1
- L-threonine degradation II: 1, 1
- L-alanine degradation IV: 1, 2
- PWY-8072: 1, 1
- L-alanine degradation I: 1, 1
- ansatrienin biosynthesis: 1, 1
- trehalose degradation VI (periplasmic): 1, 4
- melibiose degradation: 1, 2
- spermidine biosynthesis III: 1, 1
- arginine dependent acid resistance: 1, 1
- putrescine biosynthesis II: 1, 1
- L-arginine degradation IV (arginine decarboxylase/agmatine deiminase pathway): 1, 1
- L-ornithine degradation II (Stickland reaction): 1, 2
- L-arginine degradation V (arginine deiminase pathway): 1, 2
- L-asparagine biosynthesis I: 1, 2
- superpathway of L-aspartate and L-asparagine biosynthesis: 1, 1
- L-asparagine degradation I: 1, 1
- beta-alanine biosynthesis III: 1, 1
- ATP biosynthesis: 1, 8
- trehalose degradation III: 1, 1
- kojibiose degradation: 1, 1
- trehalose degradation IV: 1, 1
- maltose degradation: 1, 1
- L-isoleucine degradation II: 1, 1
- anteiso-branched-chain fatty acid biosynthesis: 1, 1
- L-isoleucine degradation I: 1, 1
- PWY-8184: 1, 1
- L-leucine degradation V (oxidative Stickland reaction): 1, 1
- L-leucine degradation IV (Stickland reaction): 1, 1
- L-leucine degradation III: 1, 1
- odd iso-branched-chain fatty acid biosynthesis: 1, 1
- L-valine degradation III (oxidative Stickland reaction): 1, 1
- L-valine degradation I: 1, 1
- L-valine degradation II: 1, 1
- L-alanine biosynthesis I: 1, 1
- even iso-branched-chain fatty acid biosynthesis: 1, 1
- methanol oxidation to formaldehyde IV: 1, 1
- CDP-diacylglycerol biosynthesis III: 1, 1
- CDP-diacylglycerol biosynthesis II: 1, 1
- type I lipoteichoic acid biosynthesis (S. aureus): 1, 1
- L-phenylalanine biosynthesis II: 1, 1
- L-tyrosine biosynthesis III: 1, 1
- L-tyrosine biosynthesis II: 1, 1
- bacilysin biosynthesis: 1, 1
- salinosporamide A biosynthesis: 1, 1
- UTP and CTP dephosphorylation II: 1, 1
- pyrimidine deoxyribonucleosides degradation: 1, 2
- pyrimidine ribonucleosides degradation: 1, 2
- pyrimidine ribonucleosides salvage II: 1, 2
- aerobic respiration I (cytochrome c): 1, 4
- aerobic respiration II (cytochrome c) (yeast): 1, 4
- arsenite oxidation I (respiratory): 1, 4
- Fe(II) oxidation: 1, 4
- arsenite to oxygen electron transfer (via azurin): 1, 4
- 2'-deoxy-alpha-D-ribose 1-phosphate degradation: 1, 1
- 2-deoxy-D-ribose degradation I: 1, 1
- biotin biosynthesis from 8-amino-7-oxononanoate II: 1, 1
- factor 430 biosynthesis: 1, 2
- cob(II)yrinate a,c-diamide biosynthesis I (early cobalt insertion): 1, 2
- demethylmenaquinol-8 biosynthesis I: 1, 1
- thiazole component of thiamine diphosphate biosynthesis II: 1, 1
- D-galactonate degradation: 1, 1
- pectin degradation II: 1, 2
- ppGpp biosynthesis: 1, 1
- GDP-6-deoxy-D-talose biosynthesis: 1, 2
- GDP-D-perosamine biosynthesis: 1, 2
- GDP-L-fucose biosynthesis I (from GDP-D-mannose): 1, 2
- GDP-L-colitose biosynthesis: 1, 2
- GDP-mycosamine biosynthesis: 1, 2
- GDP-N-formyl-alpha-D-perosamine biosynthesis: 1, 2
- PWY-8225: 1, 2
- GDP-D-rhamnose biosynthesis: 1, 2
- D-galactarate degradation I: 1, 1
- D-glucarate degradation I: 1, 1
- 2-O-alpha-mannosyl-D-glycerate degradation: 1, 1
- glycolate and glyoxylate degradation I: 1, 1
- D-gluconate degradation: 1, 1
- glucose degradation (oxidative): 1, 0
- L-ascorbate biosynthesis VI (engineered pathway): 1, 0
- N-acetylglucosamine degradation I: 1, 1
- chitin degradation I (archaea): 1, 1
- L-glutamine degradation II: 1, 1
- L-aspartate degradation III (anaerobic): 1, 2
- L-glutamine biosynthesis I: 1, 2
- L-aspartate degradation II (aerobic): 1, 2
- ammonia assimilation cycle III: 1, 2
- ammonia assimilation cycle II: 1, 2
- ammonia assimilation cycle I: 1, 2
- glutathione biosynthesis: 1, 1
- L-glutamate biosynthesis III: 1, 1
- glycerol degradation I: 1, 1
- glycerophosphodiester degradation: 1, 1
- glycine betaine degradation II (mammalian): 1, 1
- glycine biosynthesis I: 1, 1
- erythro-tetrahydrobiopterin biosynthesis I: 1, 2
- drosopterin and aurodrosopterin biosynthesis: 1, 2
- threo-tetrahydrobiopterin biosynthesis: 1, 2
- tetrahydromonapterin biosynthesis: 1, 2
- L-arginine degradation X (arginine monooxygenase pathway): 1, 3
- 6-hydroxymethyl-dihydropterin diphosphate biosynthesis V (Pyrococcus): 1, 1
- heme a biosynthesis: 1, 1
- acyl carrier protein activation: 1, 2
- L-methionine salvage from L-homocysteine: 1, 1
- L-serine biosynthesis II: 1, 1
- adenosine nucleotides degradation II: 1, 1
- bisabolene biosynthesis (engineered): 1, 1
- mono-trans, poly-cis decaprenyl phosphate biosynthesis: 1, 1
- all-trans-farnesol biosynthesis: 1, 1
- CMP-8-amino-3,8-dideoxy-D-manno-octulosonate biosynthesis: 1, 1
- Kdo transfer to lipid IVA II: 1, 1
- Kdo transfer to lipid IVA I: 1, 1
- 3,6-anhydro-alpha-L-galactopyranose degradation: 1, 5
- Entner-Doudoroff shunt: 1, 5
- D-glucosaminate degradation: 1, 5
- L-aspartate degradation II: 1, 1
- fatty acid biosynthesis (plant mitochondria): 1, 1
- mupirocin biosynthesis: 1, 1
- beta-1,4-D-mannosyl-N-acetyl-D-glucosamine degradation: 1, 1
- D-mannose degradation I: 1, 1
- mannitol biosynthesis: 1, 1
- PWY3O-1743: 1, 1
- beta-(1,4)-mannan degradation: 1, 1
- mannitol degradation II: 1, 1
- tetrahydrofolate salvage from 5,10-methenyltetrahydrofolate: 1, 1
- conversion of succinate to propanoate: 1, 2
- myo-, chiro- and scyllo-inositol degradation: 1, 1
- myo-inositol degradation II: 1, 1
- myo-inositol degradation I: 1, 1
- PWY-8142: 1, 1
- superpathway of (Kdo)2-lipid A biosynthesis: 1, 1
- (Kdo)2-lipid A biosynthesis I: 1, 1
- N-acetylglucosamine degradation II: 1, 1
- NAD phosphorylation and dephosphorylation: 1, 1
- NAD phosphorylation and transhydrogenation: 1, 1
- NAD(P)/NADPH interconversion: 1, 1
- PWY-8148: 1, 1
- ammonia oxidation II (anaerobic): 1, 2
- nitrate reduction VII (denitrification): 1, 2
- nitrifier denitrification: 1, 2
- nitrite-dependent anaerobic methane oxidation: 1, 2
- S-methyl-5-thio-alpha-D-ribose 1-phosphate degradation II: 1, 1
- S-methyl-5-thio-alpha-D-ribose 1-phosphate degradation III: 1, 1
- homocysteine and cysteine interconversion: 1, 1
- L-ornithine biosynthesis II: 1, 1
- 4-aminobenzoate biosynthesis: 1, 1
- chloramphenicol biosynthesis: 1, 1
- phosphopantothenate biosynthesis II: 1, 1
- superpathway of coenzyme A biosynthesis III (mammals): 1, 1
- Methanobacterium thermoautotrophicum biosynthetic metabolism: 1, 1
- D-sorbitol biosynthesis I: 1, 1
- sucrose biosynthesis III: 1, 1
- sucrose degradation III (sucrose invertase): 1, 1
- sulfoacetaldehyde degradation I: 1, 1
- sulfolactate degradation II: 1, 1
- phosphatidylethanolamine biosynthesis I: 1, 1
- trehalose degradation V: 1, 1
- CDP-6-deoxy-D-gulose biosynthesis: 1, 1
- glucosylglycerol biosynthesis: 1, 1
- UDP-alpha-D-glucose biosynthesis I: 1, 1
- starch degradation III: 1, 1
- GDP-glucose biosynthesis: 1, 1
- starch degradation V: 1, 1
- 4-amino-2-methyl-5-diphosphomethylpyrimidine biosynthesis II: 1, 1
- polyphosphate metabolism: 1, 1
- L-phenylalanine biosynthesis III (cytosolic, plants): 1, 1
- 3-dimethylallyl-4-hydroxybenzoate biosynthesis: 1, 1
- (S)-propane-1,2-diol degradation: 1, 1
- L-threonine degradation I: 1, 1
- protein citrullination: 1, 1
- PRPP biosynthesis: 1, 1
- queuosine biosynthesis II (queuine salvage): 1, 1
- nicotine biosynthesis: 1, 2
- superpathway of nicotine biosynthesis: 1, 2
- L-homomethionine biosynthesis: 1, 1
- dimethylsulfoniopropanoate biosynthesis III (algae and phytoplankton): 1, 1
- 6-gingerol analog biosynthesis (engineered): 1, 3
- acrylonitrile degradation I: 1, 3
- adenosylcobinamide-GDP biosynthesis from cobyrinate a,c-diamide: 1, 0
- glycerol-3-phosphate to fumarate electron transfer: 1, 2
- NADH to fumarate electron transfer: 1, 2
- roseoflavin biosynthesis: 1, 1
- palmitoleate biosynthesis I (from (5Z)-dodec-5-enoate): 1, 3
- sorgoleone biosynthesis: 1, 1
- palmitoleate biosynthesis IV (fungi and animals): 1, 1
- barbaloin biosynthesis: 1, 1
- L-phenylalanine degradation IV (mammalian, via side chain): 1, 1
- rebeccamycin biosynthesis: 1, 1
- pyrrolnitrin biosynthesis: 1, 1
- superpathway of sulfide oxidation (Acidithiobacillus ferrooxidans): 1, 0
- traumatin and (Z)-3-hexen-1-yl acetate biosynthesis: 1, 3
- two-component alkanesulfonate monooxygenase: 1, 2
- L-alanine biosynthesis III: 1, 3
- thiamine diphosphate biosynthesis III (Staphylococcus): 1, 1
- methyl ketone biosynthesis (engineered): 1, 0
- UDP-N-acetyl-alpha-D-quinovosamine biosynthesis: 1, 2
- UDP-N-acetyl-alpha-D-fucosamine biosynthesis: 1, 2
- UDP-N,N'-diacetylbacillosamine biosynthesis: 1, 2
- 2-acetamido-4-amino-2,4,6-trideoxy-alpha-D-galactosyl-diphospho-ditrans,octacis-undecaprenol biosynthesis: 1, 2
- UDP-yelosamine biosynthesis: 1, 2
- fatty acid salvage: 1, 2
- L-phenylalanine degradation V: 1, 1
- phospholipid remodeling (phosphatidylethanolamine, yeast): 1, 1
- tetrahydropteridine recycling: 1, 1
- ergothioneine biosynthesis II (fungi): 1, 1
- ergothioneine biosynthesis I (bacteria): 1, 1
- methylwyosine biosynthesis: 1, 1
- 7-(3-amino-3-carboxypropyl)-wyosine biosynthesis: 1, 1
- tRNA methylation (yeast): 1, 1
- L-ascorbate biosynthesis IV (animals, D-glucuronate pathway): 1, 0
- D-glucuronate degradation I: 1, 0
- L-arabinose degradation I: 1, 0
- L-arabinose degradation V: 1, 0
- L-arabinose degradation IV: 1, 0
- L-arabinose degradation III: 1, 0
- lincomycin A biosynthesis: 1, 0
- iron reduction and absorption: 1, 0
- butanol and isobutanol biosynthesis (engineered): 1, 2
- phosphopantothenate biosynthesis III (archaebacteria): 1, 1
- gliotoxin biosynthesis: 1, 2
- diacylglycerol and triacylglycerol biosynthesis: 1, 5
- gondoate biosynthesis (anaerobic): 1, 3
- L-cysteine biosynthesis II (tRNA-dependent): 1, 3
- carbon monoxide oxidation to CO2: 1, 1
- lupulone and humulone biosynthesis: 1, 1
- colupulone and cohumulone biosynthesis: 1, 1
- adlupulone and adhumulone biosynthesis: 1, 1
- formate to nitrite electron transfer: 1, 2
- phosphatidylinositol mannoside biosynthesis: 1, 1
- protein SAMPylation and SAMP-mediated thiolation: 1, 1
- thiosulfate oxidation III (multienzyme complex): 1, 3
- formaldehyde oxidation V (bacillithiol-dependent): 1, 0
- cobalamin salvage (eukaryotic): 1, 0
- adenosylcobinamide-GDP salvage from cobinamide I: 1, 0
- adenosylcobinamideGDP salvage from cobinamide II: 1, 0
- petrobactin biosynthesis: 1, 2
- demethylmenaquinol-4 biosynthesis: 1, 1
- ophthalmate biosynthesis: 1, 1
- anandamide biosynthesis I: 1, 1
- sulfide oxidation III (to sulfite): 1, 0
- arsenite methylation (bacterial): 1, 0
- bis(guanylyl tungstenpterin) cofactor biosynthesis: 1, 1
- L-ascorbate degradation V: 1, 0
- cytidylyl molybdenum cofactor sulfurylation: 1, 3
- bis(guanylyl molybdopterin) cofactor sulfurylation: 1, 3
- Kdo transfer to lipid IVA (P. gingivalis): 1, 1
- S-(2-succinyl)-L-cysteine degradation: 1, 0
- formaldehyde oxidation II (glutathione-dependent): 1, 0
- ascorbate glutathione cycle: 1, 0
- NAD salvage pathway III (to nicotinamide riboside): 1, 1
- L-carnitine degradation III: 1, 1
- UDP-beta-L-arabinose biosynthesis II (from beta-L-arabinose): 1, 2
- guanosine nucleotides degradation I: 1, 1
- guanosine nucleotides degradation II: 1, 1
- phosphatidylcholine acyl editing: 1, 3
- alkane biosynthesis II: 1, 3
- long chain fatty acid ester synthesis (engineered): 1, 3
- long-chain fatty acid activation: 1, 3
- wax esters biosynthesis II: 1, 3
- molybdenum cofactor biosynthesis: 1, 1
- 3-hydroxy-4-methyl-anthranilate biosynthesis II: 1, 1
- 3-hydroxy-4-methyl-anthranilate biosynthesis I: 1, 1
- (Z)-phenylmethanethial S-oxide biosynthesis: 1, 0
- propanethial S-oxide biosynthesis: 1, 0
- methiin metabolism: 1, 0
- ethiin metabolism: 1, 0
- alliin metabolism: 1, 0
- hypoglycin biosynthesis: 1, 2
- demethylmenaquinol-9 biosynthesis: 1, 1
- menaquinol-9 biosynthesis: 1, 1
- demethylmenaquinol-6 biosynthesis I: 1, 1
- menaquinol-6 biosynthesis: 1, 1
- menaquinol-12 biosynthesis: 1, 1
- menaquinol-13 biosynthesis: 1, 1
- dibenzothiophene desulfurization: 1, 2
- oleate biosynthesis I (plants): 1, 3
- linoleate biosynthesis II (animals): 1, 3
- arsenic detoxification (plants): 1, 1
- arsenate detoxification III: 1, 1
- (5Z)-dodecenoate biosynthesis I: 1, 3
- (5Z)-dodecenoate biosynthesis II: 1, 3
- L-selenocysteine biosynthesis II (archaea and eukaryotes): 1, 1
- L-selenocysteine biosynthesis I (bacteria): 1, 1
- guanylyl molybdenum cofactor biosynthesis: 1, 1
- pyruvate fermentation to acetate VIII: 1, 1
- peptidoglycan recycling II: 1, 1
- candicidin biosynthesis: 1, 1
- guanine and guanosine salvage: 1, 1
- allantoin degradation IV (anaerobic): 1, 0
- cyanuric acid degradation II: 1, 0
- L-citrulline degradation: 1, 0
- cyanuric acid degradation I: 1, 0
- uracil degradation III: 1, 0
- urea degradation I: 1, 0
- hydrogen to dimethyl sulfoxide electron transfer: 1, 1
- hydrogen to trimethylamine N-oxide electron transfer: 1, 1
- L-rhamnose degradation I: 1, 3
- oleate beta-oxidation (thioesterase-dependent, yeast): 1, 6
- pseudouridine degradation: 1, 1
- cis-zeatin biosynthesis: 1, 1
- nitrate reduction V (assimilatory): 1, 2
- tRNA-uridine 2-thiolation (yeast mitochondria): 1, 2
- periplasmic disulfide bond formation: 1, 1
- lipoate biosynthesis and incorporation II: 1, 1
- mycobactin biosynthesis: 1, 1
- actinorhodin biosynthesis: 1, 4
- succinate to plastoquinol oxidase: 1, 1
- indole-3-acetate biosynthesis III (bacteria): 1, 3
- indole-3-acetate biosynthesis II: 1, 3
- indole-3-acetate biosynthesis IV (bacteria): 1, 3
- 2'-deoxymugineic acid phytosiderophore biosynthesis: 1, 1
- ethylene biosynthesis I (plants): 1, 1
- S-adenosyl-L-methionine biosynthesis: 1, 1
- sedoheptulose bisphosphate bypass: 1, 1
- N-3-oxalyl-L-2,3-diaminopropanoate biosynthesis: 1, 1
- D-cycloserine biosynthesis: 1, 1
- L-cysteine biosynthesis VI (reverse transsulfuration): 1, 1
- L-cysteine biosynthesis VII (from S-sulfo-L-cysteine): 1, 1
- indolmycin biosynthesis: 1, 0
- pyruvate fermentation to acetate VI: 1, 2
- pyruvate fermentation to acetate V: 1, 2
- 4-aminobutanoate degradation IV: 1, 2
- 4-aminobutanoate degradation I: 1, 2
- N-methylpyrrolidone degradation: 1, 2
- PWY-8346: 1, 2
- GABA shunt: 1, 2
- assimilatory sulfate reduction III: 1, 3
- dissimilatory sulfate reduction I (to hydrogen sufide)): 1, 3
- sulfite oxidation III: 1, 3
- assimilatory sulfate reduction II: 1, 3
- thiamine salvage I: 1, 1
- thiamine diphosphate biosynthesis IV (eukaryotes): 1, 1
- thiamine salvage IV (yeast): 1, 1
- thiamine formation from pyrithiamine and oxythiamine (yeast): 1, 1
- acyl-CoA hydrolysis: 1, 6
- thioredoxin pathway: 1, 1
- L-threonine degradation III (to methylglyoxal): 1, 0
- aminopropanol phosphate biosynthesis II: 1, 0
- trehalose degradation I (low osmolarity): 1, 1
- poly(glycerol phosphate) wall teichoic acid biosynthesis: 1, 3
- poly(3-O-beta-D-glucopyranosyl-N-acetylgalactosamine 1-phosphate) wall teichoic acid biosynthesis: 1, 3
- Salmonella enterica serotype O:54 O antigen biosynthesis: 1, 3
- Escherichia coli serotype O:1B/Salmonella enterica serotype O:42 O antigen biosynthesis: 1, 3
- Escherichia coli serotype O:85/Salmonella enterica serotype O:17 O antigen biosynthesis: 1, 3
- poly(ribitol phosphate) wall teichoic acid biosynthesis I (B. subtilis): 1, 3
- poly(ribitol phosphate) wall teichoic acid biosynthesis II (S. aureus): 1, 3
- superpathway of UDP-glucose-derived O-antigen building blocks biosynthesis: 1, 1
- mycolyl-arabinogalactan-peptidoglycan complex biosynthesis: 1, 1
- colanic acid building blocks biosynthesis: 1, 1
- UDP-alpha-D-galactose biosynthesis: 1, 1
- teichuronic acid biosynthesis (B. subtilis 168): 1, 2
- UDP-alpha-D-glucuronate biosynthesis (from UDP-glucose): 1, 2
- pyrimidine nucleobases salvage I: 1, 2
- heme b biosynthesis IV (Gram-positive bacteria): 1, 1
- xanthine and xanthosine salvage: 1, 1
- D-xylose degradation I: 1, 1